One subsystem of AGORA2 Salmonella enterica subsp enterica serovar Agona str 61 O 08, a genome-scale metabolic model of Salmonella enterica subsp enterica serovar Agona str 61 O 08, version 2.01: 33 reactions and 63 genes.

1. S-(2-Hydroxyacyl)glutathione hydrolase
   H2O + S-(2-Hydroxyacyl)glutathione <=> 2-Hydroxy carboxylate + Reduced glutathione  (cytosol)
   Genes: WP_000286123.1

2. Lactoylglutathione Lyase, EC 4.4.1.5
   Reduced glutathione + methylglyoxal => (R)-S-lactoylglutathionate(1-)  (cytosol)
   Genes: WP_001237787.1 or SA61_RS11845
   Rhea 19072; KEGG R02530; MetaNetX MNXR100355

3. Hydroxyacylglutathione Hydrolase, EC 3.1.2.6
   H2O + (R)-S-lactoylglutathionate(1-) => Reduced glutathione + H+ + D-lactate  (cytosol)
   Genes: (SA61_RS09825 or WP_001052773.1) or WP_000286123.1
   Rhea 25248; KEGG R01736; MetaNetX MNXR100353

4. D-Lactate dehydrogenase irreversible, EC 1.1.2.4, 1.1.2.5
   2 Ferricytochrome c + D-lactate => 2 Ferrocytochrome C + 2 H+ + Pyruvate  (cytosol)
   Genes: WP_000095234.1 or SA61_RS23120 or SA61_RS15970
   MetaNetX MNXR68632

5. 2-aceto-2-hydroxybutanoate synthase, EC 2.2.1.6
   2-Oxobutanoate + H+ + Pyruvate => (S)-2-Aceto-2-hydroxybutanoate + CO2  (cytosol)
   Genes: WP_000168438.1
   MetaNetX MNXR76182

6. acetylenedicarboxylate carboxy-lyase (pyruvate-forming)
   Acetylenedicarboxylate + H2O + H+ <=> CO2 + Pyruvate  (cytosol)
   Genes: WP_001173237.1

7. D-Lactate Dehydrogenase, EC 1.1.1.28
   D-lactate + NAD+ <=> H+ + NADH + Pyruvate  (cytosol)
   Genes: (SA61_RS15970 or SA61_RS23120 or WP_000095234.1) or (SA61_RS15970 or SA61_RS23120 or WP_000095234.1)
   Rhea 16372; KEGG R00704; MetaNetX MNXR101037

8. pyruvate formate lyase, EC 2.3.1.54
   CoA + Pyruvate => Acetyl-CoA + Formate  (cytosol)
   Genes: (SA61_RS19770 or SA61_RS13990 or SA61_RS23385) or (SA61_RS19760 or SA61_RS13985)
   MetaNetX MNXR4175

9. acetaldehyde dehydrogenase (acetylating), EC 1.2.1.10
   Acetaldehyde + CoA + NAD+ <=> Acetyl-CoA + H+ + NADH  (cytosol)
   Genes: SA61_RS16475 or SA61_RS09085
   MetaNetX MNXR353

10. Acetyl-CoA:carbon-dioxide ligase (ADP-forming), EC 6.4.1.2
   Acetyl-CoA + Carboxybiotin-carboxyl-carrier protein => Holocarboxylase (biotin covalent bound to Lys residue of apoC) + Malonyl-CoA  (cytosol)
   Genes: SA61_RS09530 and SA61_RS26820
   MetaNetX MNXR48676

11. Pyruvate-flavodoxin oxidoreductase (EC 1.2.7.-), EC 1.2.7.1
   Acetyl-CoA + CO2 + Reduced ferredoxin <=> CoA + Oxidized ferredoxin + H+ + Pyruvate  (cytosol)
   Genes: SA61_RS15985
   MetaNetX MNXR84837

12. pyruvate oxidase, EC 1.2.2.2
   H2O + Pyruvate + Ubiquinone-8 => Acetate + CO2 + Ubiquinol-8  (cytosol)
   Genes: SA61_RS13760
   MetaNetX MNXR55841

13. acetate kinase, EC 2.7.2.1
   Acetate + ATP <=> Acetyl phosphate + ADP  (cytosol)
   Genes: (SA61_RS09675 or SA61_RS23380 or WP_000095689.1) or (WP_000120647.1 or WP_001001854.1 or SA61_RS23380)
   MetaNetX MNXR390

14. acylphosphatase (2), EC 3.6.1.7
   Acetyl phosphate + H2O => Acetate + H+ + phosphate  (cytosol)
   Genes: SA61_RS20055
   MetaNetX MNXR461

15. Pyrophosphate:acetate phosphotransferase
   Acetate + Diphosphate => Acetyl phosphate + phosphate  (cytosol)
   Genes: SA61_RS27135 or WP_000855343.1 or SA61_RS19415 or WP_000428749.1
   MetaNetX MNXR8294

16. phosphotransacetylase, EC 2.3.1.8
   Acetyl-CoA + phosphate <=> Acetyl phosphate + CoA  (cytosol)
   Genes: SA61_RS09670 or WP_000086692.1
   MetaNetX MNXR4502

17. pyruvate decarboxylase, EC 4.1.1.1
   H+ + Pyruvate => Acetaldehyde + CO2  (cytosol)
   Genes: SA61_RS09345 or SA61_RS09345
   MetaNetX MNXR4550

18. pyruvate oxidase, EC 1.2.3.3
   H+ + O2 + phosphate + Pyruvate => Acetyl phosphate + CO2 + Hydrogen peroxide  (cytosol)
   Genes: WP_000815324.1
   MetaNetX MNXR4372

19. D-lactate dehydrogenase, EC 1.1.2.4
   D-lactate + Ubiquinone-8 => Pyruvate + Ubiquinol-8  (cytosol)
   Genes: WP_000095234.1 or SA61_RS15970 or SA61_RS23120
   MetaNetX MNXR69308

20. aldehyde dehydrogenase (aminoacetaldehyde, nad[c]), EC 1.2.1.3
   Aminoacetaldehyde + H2O + NAD+ <=> Glycine + 2 H+ + NADH  (cytosol)
   Genes: WP_001075642.1 or WP_000985847.1 or WP_000153505.1 or WP_001097674.1 or SA61_RS10975 or WP_000183988.1
   MetaNetX MNXR27865

21. (R)-Acetoin racemase
   (R)-Acetoin <=> (S)-Acetoin  (cytosol)
   Genes: WP_000816286.1 or SA61_RS27415 or SA61_RS24025

22. 2-Oxogluterate synthase, EC 1.2.4.2, 1.8.1.4, 2.3.1.61
   CO2 + NADH + Succinyl-CoA => 2-Oxoglutarate + CoA + NAD+  (cytosol)
   Genes: SA61_RS17645 or SA61_RS17640
   MetaNetX MNXR595

23. alcohol dehydrogenase (glycerol), EC 1.1.1.1
   D-Glyceraldehyde + H+ + NADH <=> Glycerol + NAD+  (cytosol)
   Genes: WP_000152567.1 or SA61_RS15565 or WP_000864936.1 or SA61_RS16475 or SA61_RS27040
   MetaNetX MNXR68334

24. 2-Hydroxyethylenedicarboxylate hydro-lyase
   enol-Oxaloacetate <=> Acetylenedicarboxylate + H2O  (cytosol)
   Genes: WP_001173237.1

25. Lactaldehyde Dehydrogenase, EC 1.2.1.22
   H2O + (S)-lactaldehyde + NAD+ => 2 H+ + L-lactate + NADH  (cytosol)
   Genes: SA61_RS23730 or SA61_RS23845
   Rhea 14280; KEGG R01446; MetaNetX MNXR101018

26. S lactate acetaldehyde lyase formate forming
   L-lactate => Acetaldehyde + Formate  (cytosol)
   Genes: SA61_RS24705

27. L-Lactate dehydrogenase, irreversible
   2 Ferricytochrome c + L-lactate => 2 Ferrocytochrome C + 2 H+ + Pyruvate  (cytosol)
   Genes: SA61_RS25755

28. L-Lactate dehydrogenase (ubiquinone), EC 1.1.2.3
   L-lactate + Ubiquinone-8 => Pyruvate + Ubiquinol-8  (cytosol)
   Genes: SA61_RS25755
   MetaNetX MNXR55668

29. L-Lactate dehydrogenase (menaquinone), EC 1.1.2.3
   L-lactate + Menaquinone 8 => Menaquinol 8 + Pyruvate  (cytosol)
   Genes: SA61_RS25755
   MetaNetX MNXR69304

30. Lactaldehyde reductase (glycolaldehyde)
   glycolaldehyde + H+ + NADH <=> 1,2-Ethanediol + NAD+  (cytosol)
   Genes: WP_000009261.1 or WP_000013562.1 or SA61_RS10230
   MetaNetX MNXR14888

31. Malic Enzyme (NADP), EC 1.1.1.40
   L-malate + NADP+ => CO2 + NADPH + Pyruvate  (cytosol)
   Genes: WP_000344299.1 or SA61_RS09050
   Rhea 18256; KEGG R00216; MetaNetX MNXR101443

32. Methylglyoxal Synthase, EC 4.2.3.3
   Dihydroxyacetone phosphate => methylglyoxal + phosphate  (cytosol)
   Genes: SA61_RS20020 or WP_000424187.1
   Rhea 17940; KEGG R01016; MetaNetX MNXR101551

33. phosphoenolpyruvate carboxylase, EC 4.1.1.31
   CO2 + H2O + Phosphoenolpyruvate => H+ + Oxaloacetate + phosphate  (cytosol)
   Genes: WP_024141968.1 or SA61_RS24190

Subsystem: Pyruvate metabolism